One subsystem of GCF_964065435.1_Pediococcus_parvulus_CIRM-BIA2501_protein_gapfilled_noO2_appliedMedium (Shinzen31/content), a genome-scale metabolic model of an organism or community that the file does not name: 4 reactions and 5 genes.
The model file names no subsystems; reactions are grouped by the subsystem or pathway that their identifiers have in BiGG, VMH, KEGG or MetaCyc, so a group may be only a fragment of its pathway.

1. (S)-malate:NAD+ oxidoreductase (decarboxylating), EC 1.1.1.38, 1.1.1.39
   L-Malate + NAD → NADH + CO2 + Pyruvate  (cytosol)
   Genes: WP_260289714.1

2. Pyruvate:oxygen 2-oxidoreductase (phosphorylating), EC 1.2.3.3
   O2 + Phosphate + Pyruvate + H+ → CO2 + H2O2 + Acetylphosphate  (cytosol)
   Genes: WP_367365076.1 or WP_057784855.1

3. Acetyl phosphate phosphohydrolase, EC 3.6.1.7
   H2O + Acetylphosphate → Phosphate + Acetate + H+  (cytosol)
   Genes: WP_057783135.1

4. (R)-Lactate:NAD+ oxidoreductase, EC 1.1.1.28
   NAD + D-Lactate ⇌ NADH + Pyruvate + H+  (cytosol)
   Genes: WP_057782653.1

Genes: WP_367365076.1, WP_057784855.1, WP_260289714.1, WP_057783135.1, WP_057782653.1

Subsystem: Pyruvate metabolism